Organism: Homo sapiens
Category: Metabolic

Summary:
A triglyceride (TG, triacylglycerol, TAG, or triacylglyceride) is an ester derived from glycerol and three fatty acids. Triglycerides are the main constituents of body fat in humans and other animals, as well as vegetable fat. They are also present in the blood to enable the bidirectional transference of adipose fat and blood glucose from the liver, and are a major component of human skin oils. (Wikipedia) De novo biosynthesis of triglycerides is also known as the phosphatidic acid pathway, and it is mainly associated with the liver and adipose tissue. All membrane-localized enzymes are coloured dark green in the image. First, dihydroxyacetone phosphate (or glycerone phosphate) from glycolysis is used by the cytosolic enzyme glycerol-3-phosphate dehydrogenase [NAD(+)] to synthesize sn-glycerol 3-phosphate. Second, the mitochondrial outer membrane enzyme glycerol-3-phosphate acyltransferase esterifies an acyl-group to the sn-1 position of sn-glycerol 3-phosphate to form 1-acyl-sn-glycerol 3-phosphate (lysophosphatidic acid or LPA). The next three steps are localized to the endoplasmic reticulum membrane. The enzyme 1-acyl-sn-glycerol-3-phosphate acyltransferase converts LPA into phosphatidic acid (1,2-diacyl-sn-glycerol 3-phosphate) by esterifying an acyl-group to the sn-2 position of the glycerol backbone. Next, magnesium-dependent phosphatidate phosphatase catalyzes the conversion of phosphatidic acid into diacylglycerol. Last, the enzyme diacylglycerol O-acyltransferase synthesizes triacylglycerol from diacylglycerol and a fatty acyl-CoA.

Reactions and transport:
1. NADH + Dihydroxyacetone phosphate + Hydrogen Ion => NAD + Glycerol 3-phosphate; catalysed by Glycerol-3-phosphate dehydrogenase [NAD(+)], cytoplasmic (GPD1)
2. Docosanoyl-CoA + Glycerol 3-phosphate => Coenzyme A + LPA(22:0/0:0); catalysed by Glycerol-3-phosphate acyltransferase 1, mitochondrial (GPAM)
3. Isotetracosanoyl-CoA + LPA(22:0/0:0) => Coenzyme A + PA(22:0/i-24:0); catalysed by 1-acyl-sn-glycerol-3-phosphate acyltransferase alpha (AGPAT1)
4. Water + PA(22:0/i-24:0) => DG(22:0/i-24:0/0:0) + Phosphate; catalysed by Phosphatidate phosphatase LPIN1 (LPIN1)
5. DG(22:0/i-24:0/0:0) + Isoheptadecanoyl-CoA => TG(22:0/i-24:0/i-17:0) + Coenzyme A; catalysed by Diacylglycerol O-acyltransferase 1 (DGAT1)

Linked pathways:
Glycolysis via Dihydroxyacetone phosphate

Proteins:
Glycerol-3-phosphate acyltransferase 1, mitochondrial (GPAM, Q9HCL2); Glycerol-3-phosphate dehydrogenase [NAD(+)], cytoplasmic (GPD1, P21695); 1-acyl-sn-glycerol-3-phosphate acyltransferase alpha (AGPAT1, Q99943); Diacylglycerol O-acyltransferase 1 (DGAT1, O75907); Phosphatidate phosphatase LPIN1 (LPIN1, Q14693)

Metabolites:
Coenzyme A; DG(22:0/i-24:0/0:0); Dihydroxyacetone phosphate; Docosanoyl-CoA; Glycerol 3-phosphate; Hydrogen Ion; Isoheptadecanoyl-CoA; Isotetracosanoyl-CoA; LPA(22:0/0:0); NAD; NADH; PA(22:0/i-24:0); Phosphate; TG(22:0/i-24:0/i-17:0); Water

References:
PMID 18238778, PMID 21873652, PMID 16214399, PMID 8944226, PMID 24549054, PMID 7772607, PMID 14702039, PMID 17974005

Pathway: De Novo Triacylglycerol Biosynthesis TG(22:0/i-24:0/i-17:0) (SMP0036820, PW037722)